Cardiolipin Biosynthesis CL(13:0/i-15:0/16:0/22:0) (SMP0197743)

Organism: Homo sapiens
Category: Metabolite Pathway / Metabolic

Reactions among these elements:
1. Dihydroxyacetone phosphate + NADH => Glycerol 3-phosphate + NAD; catalyst: Glycerol-3-phosphate dehydrogenase [NAD(+)], cytoplasmic (GPD1)

Proteins:
Glycerol-3-phosphate dehydrogenase [NAD(+)], cytoplasmic (GPD1, P21695); 1-Acyl-sn-glycerol-3-phosphate acyltransferase epsilon (AGPAT5, Q9NUQ2); Phosphatidate cytidylyltransferase 2 (CDS2, O95674); CDP-diacylglycerol--glycerol-3-phosphate 3-phosphatidyltransferase, mitochondrial (PGS1, Q32NB8); Phosphatidylglycerophosphatase and protein-tyrosine phosphatase 1 (PTPMT1, Q8WUK0); Cardiolipin synthase (CRLS1, Q9UJA2); Glycerol-3-phosphate acyltransferase

Genes in the diagram:
GPAM

Metabolites:
CDP-DG(16:0/22:0); Coenzyme A; Cytidine monophosphate; Cytidine triphosphate; Dihydroxyacetone phosphate; Glycerol 3-phosphate; Hydrogen Ion; Isopentadecanoyl-CoA; NAD; NADH; PG(16:0/16:0); Phosphate; Pyrophosphate; Tridecanoyl-CoA; Water

Description:
Cardiolipin (CL) is an important component of the inner mitochondrial membrane where it constitutes about 20% of the total lipid composition. It is essential for the optimal function of numerous enzymes that are involved in mitochondrial energy metabolism (Wikipedia). Cardiolipin biosynthesis occurs mainly in the mitochondria, but there also exists an alternative synthesis route for CDP-diacylglycerol that takes place in the endoplasmic reticulum. This second route may supplement this pathway. All membrane-localized enzymes are coloured dark green in the image. First, dihydroxyacetone phosphate (or glycerone phosphate) from glycolysis is used by the cytosolic enzyme glycerol-3-phosphate dehydrogenase [NAD(+)] to synthesize sn-glycerol 3-phosphate. Second, the mitochondrial outer membrane enzyme glycerol-3-phosphate acyltransferase esterifies an acyl-group to the sn-1 position of sn-glycerol 3-phosphate to form 1-acyl-sn-glycerol 3-phosphate (lysophosphatidic acid or LPA). Third, the enzyme 1-acyl-sn-glycerol-3-phosphate acyltransferase converts LPA into phosphatidic acid (PA or 1,2-diacyl-sn-glycerol 3-phosphate) by esterifying an acyl-group to the sn-2 position of the glycerol backbone. PA is then transferred to the inner mitochondrial membrane to continue cardiolipin synthesis. Fourth, magnesium-dependent phosphatidate cytidylyltransferase catalyzes the conversion of PA into CDP-diacylglycerol. Fifth, CDP-diacylglycerol--glycerol-3-phosphate 3-phosphatidyltransferase synthesizes phosphatidylglycerophosphate (PGP). Sixth, phosphatidylglycerophosphatase and protein-tyrosine phosphatase dephosphorylates PGP to form phosphatidylglycerol (PG). Last, cardiolipin synthase catalyzes the synthesis of cardiolipin by transferring a phosphatidyl group from a second CDP-diacylglycerol to PG. It requires a divalent metal cation cofactor.

References:
PMID 16678169, PMID 21173190, PMID 22409430, PMID 18238778, PMID 16460752, PMID 24549054, PMID 7772607, PMID 14702039, PMID 17974005